EMBL GEMs Papillibacter cinnamivorans DSM 12816: Lipids
Organism: Papillibacter cinnamivorans DSM 12816
5 reactions and 2 genes.
The model file names no subsystems; reactions are grouped by the subsystem or pathway that their identifiers have in BiGG, VMH, KEGG or MetaCyc, so a group may be only a fragment of its pathway.

1. Acetyl CoA C acyltransferase  decanoyl CoA, EC 2.3.1.16
   Acetyl-CoA + Decanoyl CoA <-> 3-Oxododecanoyl-CoA + CoA  (cytosol)
   Genes: WP_084235383.1

2. Acetyl CoA C acyltransferase  dodecanoyl CoA
   Acetyl-CoA + Dodecanoyl CoA n C120CoA <-> 3-Oxotetradecanoyl-CoA + CoA  (cytosol)
   Genes: WP_084235383.1

3. Acyl CoA dehydrogenase  2 methylbutnoyl CoA, EC 1.3.99.2
   O2 + 2 2-Methylbutanoyl-CoA -> 2 H2O + 2 Trans-2-Methylbut-2-enoyl-CoA  (cytosol)

4. Acyl CoA dehydrogenase  decanoyl CoA, EC 1.1.1, 1.3.99.3
   NAD+ + Decanoyl CoA <-> Trans-Dec-2-enoyl-CoA + H+ + NADH  (cytosol)
   Genes: WP_084233821.1

5. Acyl CoA dehydrogenase  dodecanoyl CoA
   NAD+ + Dodecanoyl CoA n C120CoA <-> H+ + NADH + Trans Dodec 2 enoyl CoA  (cytosol)
   Genes: WP_084233821.1